One subsystem of AGORA2 Salmonella enterica subsp enterica serovar Montevideo str CT 02035321, a genome-scale metabolic model of Salmonella enterica subsp enterica serovar Montevideo str CT 02035321, version 2.01: 18 reactions and 18 genes.

- D-Fructose 1-phosphate <=> Dihydroxyacetone phosphate + D-Glyceraldehyde in the cytosol. D-Fructose 1-Phosphate D-Glyceraldehyde-3-Phosphate-Lyase (EC 4.1.2.13), encoded by SEEM5321_RS18950.
- L-Fuculose 1-phosphate <=> Dihydroxyacetone phosphate + (S)-lactaldehyde in the cytosol. L-fuculose 1-phosphate aldolase (EC 4.1.2.17), encoded by SEEM5321_RS18485.
- L-Rhamnulose 1-phosphate <=> Dihydroxyacetone phosphate + (S)-lactaldehyde in the cytosol. Rhamnulose-1-phosphate aldolase (EC 4.1.2.19), encoded by SEEM5321_RS20855.
- L-fucose <=> L-fuculose in the cytosol. L-fucose isomerase (EC 5.3.1.25), encoded by SEEM5321_RS18495.
- ATP + L-fuculose => ADP + L-Fuculose 1-phosphate + proton in the cytosol. L-fuculokinase (EC 2.7.1.51), encoded by SEEM5321_RS18500.
- ATP + D-Mannose => ADP + proton + D-Mannose 6-phosphate in the cytosol. Hexokinase (D-Mannose:ATP) (EC 2.7.1.1, 2.7.1.7), no gene assigned.
- D-Mannose 6-phosphate <=> D-Fructose 6-phosphate in the cytosol. Mannose-6-Phosphate Isomerase (EC 5.3.1.8), encoded by SEEM5321_RS20985 or SEEM5321_RS16420 or SEEM5321_RS07930 or SEEM5321_RS05595.
- D-Mannitol 1-phosphate + Nicotinamide adenine dinucleotide <=> D-Fructose 6-phosphate + proton + Nicotinamide adenine dinucleotide - reduced in the cytosol. mannitol-1-phosphate 5-dehydrogenase (EC 1.1.1.17), encoded by SEEM5321_RS08160.
- Nicotinamide adenine dinucleotide + D-Sorbitol 6-phosphate <=> D-Fructose 6-phosphate + proton + Nicotinamide adenine dinucleotide - reduced in the cytosol. sorbitol-6-phosphate dehydrogenase (EC 1.1.1.140), encoded by SEEM5321_RS17770.
- GDP + proton + D-Mannose 1-phosphate => GDP-alpha-D-mannose(2-) + hydrogenphosphate in the cytosol. Mannose-1-Phosphate Guanylyltransferase (GDP) (EC 2.7.7.22), encoded by SEEM5321_RS07930 or SEEM5321_RS16420.
- GDP-alpha-D-mannose(2-) => GDP-4-dehydro-6-deoxy-alpha-D-mannose(2-) + Water in the cytosol. GDP-D-Mannose Dehydratase (EC 4.2.1.47), encoded by SEEM5321_RS07910.
- GDP-4-dehydro-6-deoxy-alpha-D-mannose(2-) + proton + Nicotinamide adenine dinucleotide phosphate - reduced => GDP-L-fucose(2-) + Nicotinamide adenine dinucleotide phosphate in the cytosol. GDP-L-Fucose Synthase (EC 1.1.1.271), encoded by SEEM5321_RS07915.
- Water + mannotriose (beta-1,4) <=> D-Galactose + Melibiose in the cytosol. Alpha-galactosidase (EC 3.2.1.22), encoded by SEEM5321_RS09290.
- L-Rhamnose <=> L-Rhamnulose in the cytosol. L-rhamnose isomerase (EC 5.3.1.14), encoded by SEEM5321_RS20860.
- ATP + L-Rhamnulose => ADP + proton + L-Rhamnulose 1-phosphate in the cytosol. rhamnulokinase (EC 2.7.1.5), encoded by SEEM5321_RS20865.
- Nicotinamide adenine dinucleotide + D-glucitol => D-Fructose + proton + Nicotinamide adenine dinucleotide - reduced in the cytosol. D-Sorbitol Dehydrogenase (D-Fructose Producing) (EC 1.1.1.14, 1.1.1.15), no gene assigned.
- ATP + D-Fructose => ADP + D-Fructose 6-phosphate + proton in the cytosol. Hexokinase (D-Fructose:ATP) (EC 2.7.1.1, 2.7.1.4), encoded by SEEM5321_RS20965.
- D-glucose <=> D-Fructose in the cytosol. xylose isomerase (EC 5.3.1.5), encoded by SEEM5321_RS08030.

Genes: SEEM5321_RS18950, SEEM5321_RS18495, SEEM5321_RS18500, SEEM5321_RS18485, SEEM5321_RS07915, SEEM5321_RS07910, SEEM5321_RS20965, SEEM5321_RS08160, SEEM5321_RS07930, SEEM5321_RS16420, SEEM5321_RS20985, SEEM5321_RS05595, SEEM5321_RS09290, SEEM5321_RS20860, SEEM5321_RS20865, SEEM5321_RS20855, SEEM5321_RS17770, SEEM5321_RS08030

Subsystem: Fructose and mannose metabolism